One subsystem of 123 (SBRG/bigg_models), a genome-scale metabolic model of an organism or community that the file does not name: 333 reactions and 244 genes (part 2 of 2).

reaction | equation | compartment | EC | gene rule | PMID
KDO(2)-lipid IV A transport via ABC system (periplasm) | KDO(2)-lipid IV(A) [cytosol] + H2O [cytosol] + ATP [cytosol] => KDO(2)-lipid IV(A) [periplasm] + Phosphate [cytosol] + H+ [cytosol] + ADP [cytosol] | several | - | EC55989_0959 | -
L-LACt2rpp | H+ [periplasm] + L-Lactate [periplasm] <=> L-Lactate [cytosol] + H+ [cytosol] | several | - | EC55989_3384 | -
L-alanyl-D-glutamate transport in via proton symport (periplasm) | H+ [periplasm] + L-alanine-D-glutamate [periplasm] => L-alanine-D-glutamate [cytosol] + H+ [cytosol] | several | - | EC55989_1802 or EC55989_3934 or EC55989_4623 or EC55989_0692 | -
L-alanyl-L-glutamate transport in via proton symport (periplasm) | L-alanine-L-glutamate [periplasm] + H+ [periplasm] => H+ [cytosol] + L-alanine-L-glutamate [cytosol] | several | - | EC55989_1802 or EC55989_3934 or EC55989_4623 or EC55989_0692 | -
L-leucine transport via ABC system (periplasm) | ATP [cytosol] + H2O [cytosol] + L-Leucine [periplasm] => L-Leucine [cytosol] + ADP [cytosol] + H+ [cytosol] + Phosphate [cytosol] | several | - | (EC55989_3862 and EC55989_3863 and EC55989_3865 and EC55989_3868 and EC55989_3864) or (EC55989_3862 and EC55989_3863 and EC55989_3865 and EC55989_3866 and EC55989_3864) | -
L-leucine reversible transport via proton symport (periplasm) | L-Leucine [periplasm] + H+ [periplasm] <=> L-Leucine [cytosol] + H+ [cytosol] | several | - | EC55989_0410 | -
Lipoate transport via proton symport (periplasm) | H+ [periplasm] + Lipoate [periplasm] => Lipoate [cytosol] + H+ [cytosol] | several | - | - | -
L-Lyxose transport via proton symport (periplasm) | H+ [periplasm] + L-Lyxose [periplasm] => H+ [cytosol] + L-Lyxose [cytosol] | several | - | EC55989_4386 | -
D-Malate transport via proton symport (2 H) (periplasm) | D-Malate [periplasm] + 2 H+ [periplasm] => 2 H+ [cytosol] + D-Malate [cytosol] | several | - | EC55989_3975 | -
Maltohexaose transport via ABC system (periplasm) | ATP [cytosol] + Maltohexaose [periplasm] + H2O [cytosol] => Phosphate [cytosol] + ADP [cytosol] + H+ [cytosol] + Maltohexaose [cytosol] | several | - | EC55989_4525 and EC55989_4524 and EC55989_4523 and EC55989_4526 | -
Maltopentaose transport via ABC system (periplasm) | H2O [cytosol] + ATP [cytosol] + Maltopentaose [periplasm] => ADP [cytosol] + Maltopentaose [cytosol] + H+ [cytosol] + Phosphate [cytosol] | several | - | EC55989_4525 and EC55989_4524 and EC55989_4523 and EC55989_4526 | -
Maltotriose transport via ABC system (periplasm) | Maltotriose [periplasm] + H2O [cytosol] + ATP [cytosol] => Maltotriose [cytosol] + Phosphate [cytosol] + H+ [cytosol] + ADP [cytosol] | several | 3.6.3 | EC55989_4525 and EC55989_4524 and EC55989_4523 and EC55989_4526 | -
Maltotetraose transport via ABC system (periplasm) | H2O [cytosol] + Maltotetraose [periplasm] + ATP [cytosol] => Phosphate [cytosol] + ADP [cytosol] + Maltotetraose [cytosol] + H+ [cytosol] | several | 3.6.3 | EC55989_4525 and EC55989_4524 and EC55989_4523 and EC55989_4526 | -
Maltose transport via ABC system (periplasm) | ATP [cytosol] + Maltose [periplasm] + H2O [cytosol] => Phosphate [cytosol] + H+ [cytosol] + Maltose [cytosol] + ADP [cytosol] | several | 3.6.3.19 | EC55989_4525 and EC55989_4524 and EC55989_4523 and EC55989_4526 | -
Maltose transport via PEP:Pyr PTS (periplasm) | Phosphoenolpyruvate [cytosol] + Maltose [periplasm] => Maltose 6'-phosphate [cytosol] + Pyruvate [cytosol] | several | - | EC55989_2707 and EC55989_1788 and EC55989_2705 and EC55989_2706 | -
Mannose-6-phosphate transport via phosphate antiport (periplasm) | 2 Phosphate [cytosol] + D-Mannose 6-phosphate [periplasm] => D-Mannose 6-phosphate [cytosol] + 2 Phosphate [periplasm] | several | - | EC55989_4134 | -
2-O-alpha-mannosyl-D-glycerate transport via PEP:Pyr PTS (periplasm) | 2(alpha-D-Mannosyl)-D-glycerate [periplasm] + Phosphoenolpyruvate [cytosol] => Pyruvate [cytosol] + 2(alpha-D-Mannosyl-6-phosphate)-D-glycerate [cytosol] | several | - | EC55989_0714 and EC55989_2705 and EC55989_2706 | -
D-mannose transport via PEP:Pyr PTS (periplasm) | D-Mannose [periplasm] + Phosphoenolpyruvate [cytosol] => Pyruvate [cytosol] + D-Mannose 6-phosphate [cytosol] | several | - | EC55989_1990 and EC55989_1991 and EC55989_1992 and EC55989_2705 and EC55989_2706 | -
Methanol reversible transport via diffusion (periplasm) | Methanol [periplasm] <=> Methanol [cytosol] | several | - | none (spontaneous) | -
D-methionine transport via ABC system (periplasm) | ATP [cytosol] + D-Methionine [periplasm] + H2O [cytosol] => Phosphate [cytosol] + D-Methionine [cytosol] + H+ [cytosol] + ADP [cytosol] | several | - | EC55989_0196 and EC55989_0197 and EC55989_0195 | -
L-methionine S-oxide transport via ABC system (periplasm) | ATP [cytosol] + L-Methionine Sulfoxide [periplasm] + H2O [cytosol] => Phosphate [cytosol] + ADP [cytosol] + L-Methionine Sulfoxide [cytosol] + H+ [cytosol] | several | - | - | -
L-methionine R-oxide transport via ABC system (periplasm) | ATP [cytosol] + L-methionine-R-sulfoxide [periplasm] + H2O [cytosol] => L-methionine-R-sulfoxide [cytosol] + H+ [cytosol] + ADP [cytosol] + Phosphate [cytosol] | several | - | - | -
L-methionine transport via ABC system (periplasm) | ATP [cytosol] + H2O [cytosol] + L-Methionine [periplasm] => ADP [cytosol] + H+ [cytosol] + L-Methionine [cytosol] + Phosphate [cytosol] | several | - | EC55989_0196 and EC55989_0197 and EC55989_0195 | -
Mannitol transport via PEP:Pyr PTS (periplasm) | Phosphoenolpyruvate [cytosol] + D-Mannitol [periplasm] => D-Mannitol 1-phosphate [cytosol] + Pyruvate [cytosol] | several | - | EC55989_4063 and EC55989_2705 and EC55989_2706 | -
Manganese (Mn+2) transport in via proton symport (periplasm) | H+ [periplasm] + Mn2+ [periplasm] => H+ [cytosol] + Mn2+ [cytosol] | several | - | EC55989_2687 | -
Methanesulfonate transport via ABC system (periplasm) | ATP [cytosol] + methanesulfonate [periplasm] + H2O [cytosol] => ADP [cytosol] + H+ [cytosol] + Phosphate [cytosol] + methanesulfonate [cytosol] | several | - | EC55989_0985 and EC55989_0982 and EC55989_0983 | -
Nicotinic acid uptake (periplasm) | Nicotinate [periplasm] => Nicotinate [cytosol] | several | - | - | -
NMN permease (periplasm) | NMN [periplasm] => NMN [cytosol] | several | - | EC55989_0730 | -
NMN transport via NMN glycohydrolase (periplasm) | H2O [cytosol] + NMN [periplasm] => Nicotinamide [cytosol] + alpha-D-Ribose 5-phosphate [cytosol] + H+ [cytosol] | several | 3.2.2.14 | - | -
Orotate transport via proton symport (2 H) (periplasm) | 2 H+ [periplasm] + Orotate [periplasm] => Orotate [cytosol] + 2 H+ [cytosol] | several | - | EC55989_3975 | -
Phosphatidate transport via ABC system (n-C12:0, periplasm) | 1,2-didodecanoyl-sn-glycerol 3-phosphate [cytosol] + H2O [cytosol] + ATP [cytosol] => ADP [cytosol] + 1,2-didodecanoyl-sn-glycerol 3-phosphate [periplasm] + Phosphate [cytosol] + H+ [cytosol] | several | - | EC55989_0959 | -
Phosphatidate transport via ABC system (n-C14:0, periplasm) | ATP [cytosol] + H2O [cytosol] + 1,2-ditetradecanoyl-sn-glycerol 3-phosphate [cytosol] => 1,2-ditetradecanoyl-sn-glycerol 3-phosphate [periplasm] + Phosphate [cytosol] + H+ [cytosol] + ADP [cytosol] | several | - | EC55989_0959 | -
Phosphatidate transport via ABC system (n-C14:1, periplasm) | ATP [cytosol] + H2O [cytosol] + 1,2-ditetradec-7-enoyl-sn-glycerol 3-phosphate [cytosol] => Phosphate [cytosol] + 1,2-ditetradec-7-enoyl-sn-glycerol 3-phosphate [periplasm] + ADP [cytosol] + H+ [cytosol] | several | - | EC55989_0959 | -
Phosphatidate transport via ABC system (n-C16:0, periplasm) | ATP [cytosol] + H2O [cytosol] + 1,2-dihexadecanoyl-sn-glycerol 3-phosphate [cytosol] => 1,2-dihexadecanoyl-sn-glycerol 3-phosphate [periplasm] + ADP [cytosol] + Phosphate [cytosol] + H+ [cytosol] | several | - | EC55989_0959 | -
Phosphatidate transport via ABC system (n-C16:1, periplasm) | ATP [cytosol] + H2O [cytosol] + 1,2-dihexadec-9-enoyl-sn-glycerol 3-phosphate [cytosol] => ADP [cytosol] + 1,2-dihexadec-9-enoyl-sn-glycerol 3-phosphate [periplasm] + H+ [cytosol] + Phosphate [cytosol] | several | - | EC55989_0959 | -
Phosphatidate transport via ABC system (n-C18:0, periplasm) | H2O [cytosol] + ATP [cytosol] + 1,2-dioctadecanoyl-sn-glycerol 3-phosphate [cytosol] => Phosphate [cytosol] + ADP [cytosol] + 1,2-dioctadecanoyl-sn-glycerol 3-phosphate [periplasm] + H+ [cytosol] | several | - | EC55989_0959 | -
Phosphatidate transport via ABC system (n-C18:1, periplasm) | ATP [cytosol] + 1,2-dioctadec-11-enoyl-sn-glycerol 3-phosphate [cytosol] + H2O [cytosol] => 1,2-dioctadec-11-enoyl-sn-glycerol 3-phosphate [periplasm] + ADP [cytosol] + H+ [cytosol] + Phosphate [cytosol] | several | - | EC55989_0959 | -
Phenylacetaldehyde reversible transport via proton symport (periplasm) | H+ [periplasm] + Phenylacetaldehyde [periplasm] <=> H+ [cytosol] + Phenylacetaldehyde [cytosol] | several | - | - | -
Phosphatidylethanolamine transport via ABC system (n-C12:0, periplasm) | ATP [cytosol] + phosphatidylethanolamine (didodecanoyl, n-C12:0) [cytosol] + H2O [cytosol] => Phosphate [cytosol] + phosphatidylethanolamine (didodecanoyl, n-C12:0) [periplasm] + ADP [cytosol] + H+ [cytosol] | several | - | EC55989_0959 | -
Phosphatidylethanolamine transport via ABC system (n-C14:0, periplasm) | H2O [cytosol] + phosphatidylethanolamine (ditetradecanoyl, n-C14:0) [cytosol] + ATP [cytosol] => phosphatidylethanolamine (ditetradecanoyl, n-C14:0) [periplasm] + ADP [cytosol] + Phosphate [cytosol] + H+ [cytosol] | several | - | EC55989_0959 | -
Phosphatidylethanolamine transport via ABC system (n-C14:1, periplasm) | H2O [cytosol] + phosphatidylethanolamine (ditetradec-7-enoyl, n-C14:1) [cytosol] + ATP [cytosol] => Phosphate [cytosol] + ADP [cytosol] + H+ [cytosol] + phosphatidylethanolamine (ditetradec-7-enoyl, n-C14:1) [periplasm] | several | - | EC55989_0959 | -
Phosphatidylethanolamine transport via ABC system (n-C16:0, periplasm) | phosphatidylethanolamine (dihexadecanoyl, n-C16:0) [cytosol] + H2O [cytosol] + ATP [cytosol] => ADP [cytosol] + Phosphate [cytosol] + phosphatidylethanolamine (dihexadecanoyl, n-C16:0) [periplasm] + H+ [cytosol] | several | - | EC55989_0959 | -
Phosphatidylethanolamine transport via ABC system (n-C16:1, periplasm) | ATP [cytosol] + H2O [cytosol] + phosphatidylethanolamine (dihexadec-9enoyl, n-C16:1) [cytosol] => phosphatidylethanolamine (dihexadec-9enoyl, n-C16:1) [periplasm] + ADP [cytosol] + H+ [cytosol] + Phosphate [cytosol] | several | - | EC55989_0959 | -
Phosphatidylethanolamine transport via ABC system (n-C18:0, periplasm) | ATP [cytosol] + phosphatidylethanolamine (dioctadecanoyl, n-C18:0) [cytosol] + H2O [cytosol] => Phosphate [cytosol] + ADP [cytosol] + phosphatidylethanolamine (dioctadecanoyl, n-C18:0) [periplasm] + H+ [cytosol] | several | - | EC55989_0959 | -
Phosphatidylethanolamine transport via ABC system (n-C18:1, periplasm) | ATP [cytosol] + phosphatidylethanolamine (dioctadec-11-enoyl, n-C18:1) [cytosol] + H2O [cytosol] => Phosphate [cytosol] + phosphatidylethanolamine (dioctadec-11-enoyl, n-C18:1) [periplasm] + ADP [cytosol] + H+ [cytosol] | several | - | EC55989_0959 | -
Phosphatidylglycerol transport via ABC system (n-C12:0, periplasm) | ATP [cytosol] + H2O [cytosol] + Phosphatidylglycerol (didodecanoyl, n-C12:0) [cytosol] => Phosphatidylglycerol (didodecanoyl, n-C12:0) [periplasm] + ADP [cytosol] + Phosphate [cytosol] + H+ [cytosol] | several | - | EC55989_0959 | -
Phosphatidylglycerol transport via ABC system (n-C14:0, periplasm) | ATP [cytosol] + Phosphatidylglycerol (ditetradecanoyl, n-C14:0) [cytosol] + H2O [cytosol] => ADP [cytosol] + Phosphate [cytosol] + Phosphatidylglycerol (ditetradecanoyl, n-C14:0) [periplasm] + H+ [cytosol] | several | - | EC55989_0959 | -
Phosphatidylglycerol transport via ABC system (n-C14:1, periplasm) | ATP [cytosol] + Phosphatidylglycerol (ditetradec-7-enoyl, n-C14:1) [cytosol] + H2O [cytosol] => Phosphatidylglycerol (ditetradec-7-enoyl, n-C14:1) [periplasm] + ADP [cytosol] + H+ [cytosol] + Phosphate [cytosol] | several | - | EC55989_0959 | -
Phosphatidylglycerol transport via ABC system (n-C16:0, periplasm) | Phosphatidylglycerol (dihexadecanoyl, n-C16:0) [cytosol] + ATP [cytosol] + H2O [cytosol] => Phosphate [cytosol] + ADP [cytosol] + Phosphatidylglycerol (dihexadecanoyl, n-C16:0) [periplasm] + H+ [cytosol] | several | - | EC55989_0959 | -
Phosphatidylglycerol transport via ABC system (n-C16:1, periplasm) | H2O [cytosol] + ATP [cytosol] + Phosphatidylglycerol (dihexadec-9-enoyl, n-C16:1) [cytosol] => Phosphate [cytosol] + Phosphatidylglycerol (dihexadec-9-enoyl, n-C16:1) [periplasm] + H+ [cytosol] + ADP [cytosol] | several | - | EC55989_0959 | -
Phosphatidylglycerol transport via ABC system (n-C18:0, periplasm) | ATP [cytosol] + H2O [cytosol] + Phosphatidylglycerol (dioctadecanoyl, n-C18:0) [cytosol] => Phosphatidylglycerol (dioctadecanoyl, n-C18:0) [periplasm] + ADP [cytosol] + H+ [cytosol] + Phosphate [cytosol] | several | - | EC55989_0959 | -
Phosphatidylglycerol transport via ABC system (n-C18:1, periplasm) | ATP [cytosol] + Phosphatidylglycerol (dioctadec-11-enoyl, n-C18:1) [cytosol] + H2O [cytosol] => Phosphate [cytosol] + ADP [cytosol] + Phosphatidylglycerol (dioctadec-11-enoyl, n-C18:1) [periplasm] + H+ [cytosol] | several | - | EC55989_0959 | -
Phosphatidylglycerophosphate transport via ABC system (n-C12:0, periplasm) | ATP [cytosol] + Phosphatidylglycerophosphate (didodecanoyl, n-C12:0) [cytosol] + H2O [cytosol] => Phosphate [cytosol] + ADP [cytosol] + Phosphatidylglycerophosphate (didodecanoyl, n-C12:0) [periplasm] + H+ [cytosol] | several | - | EC55989_0959 | -
Phosphatidylglycerophosphate transport via ABC system (n-C14:0, periplasm) | ATP [cytosol] + Phosphatidylglycerophosphate (ditetradecanoyl, n-C14:0) [cytosol] + H2O [cytosol] => Phosphate [cytosol] + ADP [cytosol] + Phosphatidylglycerophosphate (ditetradecanoyl, n-C14:0) [periplasm] + H+ [cytosol] | several | - | EC55989_0959 | -
Phosphatidylglycerophosphate transport via ABC system (n-C14:1, periplasm) | Phosphatidylglycerophosphate (ditetradec-7-enoyl, n-C14:1) [cytosol] + H2O [cytosol] + ATP [cytosol] => Phosphatidylglycerophosphate (ditetradec-7-enoyl, n-C14:1) [periplasm] + ADP [cytosol] + H+ [cytosol] + Phosphate [cytosol] | several | - | EC55989_0959 | -
Phosphatidylglycerophosphate transport via ABC system (n-C16:0, periplasm) | H2O [cytosol] + ATP [cytosol] + Phosphatidylglycerophosphate (dihexadecanoyl, n-C16:0) [cytosol] => Phosphate [cytosol] + H+ [cytosol] + Phosphatidylglycerophosphate (dihexadecanoyl, n-C16:0) [periplasm] + ADP [cytosol] | several | - | EC55989_0959 | -
Phosphatidylglycerophosphate transport via ABC system (n-C16:1, periplasm) | H2O [cytosol] + Phosphatidylglycerophosphate (dihexadec-9-enoyl, n-C16:1) [cytosol] + ATP [cytosol] => ADP [cytosol] + Phosphatidylglycerophosphate (dihexadec-9-enoyl, n-C16:1) [periplasm] + H+ [cytosol] + Phosphate [cytosol] | several | - | EC55989_0959 | -
Phosphatidylglycerophosphate transport via ABC system (n-C18:0, periplasm) | Phosphatidylglycerophosphate (dioctadecanoyl, n-C18:0) [cytosol] + H2O [cytosol] + ATP [cytosol] => Phosphate [cytosol] + ADP [cytosol] + H+ [cytosol] + Phosphatidylglycerophosphate (dioctadecanoyl, n-C18:0) [periplasm] | several | - | EC55989_0959 | -
Phosphatidylglycerophosphate transport via ABC system (n-C18:1, periplasm) | ATP [cytosol] + H2O [cytosol] + Phosphatidylglycerophosphate (dioctadec-11-enoyl, n-C18:1) [cytosol] => ADP [cytosol] + Phosphatidylglycerophosphate (dioctadec-11-enoyl, n-C18:1) [periplasm] + H+ [cytosol] + Phosphate [cytosol] | several | - | EC55989_0959 | -
Protoheme transport via ABC system (periplasm) | ATP [cytosol] + H2O [cytosol] + Protoheme [cytosol] => Protoheme [periplasm] + Phosphate [cytosol] + ADP [cytosol] + H+ [cytosol] | several | 3.6.3.41 | EC55989_2454 and EC55989_2453 and EC55989_2452 and EC55989_2451 and EC55989_2450 | -
L-phenylalanine reversible transport via proton symport (periplasm) | L-Phenylalanine [periplasm] + H+ [periplasm] <=> L-Phenylalanine [cytosol] + H+ [cytosol] | several | - | EC55989_1604 or EC55989_0105 or EC55989_0567 | -
Pantothenate sodium symporter (periplasm) | Sodium [periplasm] + (R)-Pantothenate [periplasm] => Sodium [cytosol] + (R)-Pantothenate [cytosol] | several | - | EC55989_3672 | -
Propanal transport via channel (periplasm) | Propanal [cytosol] <=> Propanal [periplasm] | several | - | - | -
Na+/Propionate symporter (periplasm) | Propionate (n-C3:0) [periplasm] + Sodium [periplasm] => Propionate (n-C3:0) [cytosol] + Sodium [cytosol] | several | - | EC55989_1126 | -
3-phenylpropionate transport via proton symport, reversible (periplasm) | Phenylpropanoate [periplasm] + H+ [periplasm] <=> H+ [cytosol] + Phenylpropanoate [cytosol] | several | - | EC55989_2822 | -
L-Prolinylglycine (Pro-Gly) transport via ABC system (periplasm) | H2O [cytosol] + L-Prolinylglycine [periplasm] + ATP [cytosol] => L-Prolinylglycine [cytosol] + ADP [cytosol] + H+ [cytosol] + Phosphate [cytosol] | several | - | EC55989_3996 and EC55989_3994 and EC55989_3993 and EC55989_3992 and EC55989_3991 | -
L-proline transport via ABC system (periplasm) | ATP [cytosol] + L-Proline [periplasm] + H2O [cytosol] => L-Proline [cytosol] + Phosphate [cytosol] + H+ [cytosol] + ADP [cytosol] | several | - | EC55989_2945 and EC55989_2946 and EC55989_2947 | -
L-proline reversible transport via proton symport (periplasm) | H+ [periplasm] + L-Proline [periplasm] <=> L-Proline [cytosol] + H+ [cytosol] | several | - | EC55989_4601 | -
Na+/Proline-L symporter (periplasm) | Sodium [periplasm] + L-Proline [periplasm] => Sodium [cytosol] + L-Proline [cytosol] | several | - | EC55989_1126 | -
Psicoselysine transport via proton symport (periplasm) | psicoselysine [periplasm] + H+ [periplasm] => psicoselysine [cytosol] + H+ [cytosol] | several | - | EC55989_3776 | -
Putrescine transport via ABC system (periplasm) | ATP [cytosol] + Putrescine [periplasm] + H2O [cytosol] => ADP [cytosol] + Phosphate [cytosol] + H+ [cytosol] + Putrescine [cytosol] | several | 3.6.3.31 | (EC55989_0899 and EC55989_0900 and EC55989_0901 and EC55989_0902) or (EC55989_1238 and EC55989_1237 and EC55989_1236 and EC55989_1235) or (EC55989_1572 and EC55989_1573 and EC55989_1574 and EC55989_1575) | -
Putrescine/ornithine antiporter (periplasm) | Ornithine [cytosol] + Putrescine [periplasm] <=> Putrescine [cytosol] + Ornithine [periplasm] | several | - | EC55989_0676 | -
Arginine/ornithine antiporter (periplasm) | Ornithine [cytosol] + L-Arginine [periplasm] <=> Ornithine [periplasm] + L-Arginine [cytosol] | several | - | EC55989_1770 | -
Arginine/agmatine antiport (periplasm) | Agmatine [cytosol] + L-Arginine [periplasm] <=> Agmatine [periplasm] + L-Arginine [cytosol] | several | - | EC55989_4606 | -
L-arginine transport out via proton antiport (cytoplasm to periplasm) | L-Arginine [cytosol] + H+ [periplasm] => H+ [cytosol] + L-Arginine [periplasm] | several | - | EC55989_3211 | -
L-arginine transport via ABC system (periplasm) | L-Arginine [periplasm] + H2O [cytosol] + ATP [cytosol] => Phosphate [cytosol] + ADP [cytosol] + L-Arginine [cytosol] + H+ [cytosol] | several | 3.6.3.21 | (EC55989_2554 and EC55989_2551 and EC55989_2550 and EC55989_2552) or (EC55989_0908 and EC55989_0905 and EC55989_0906 and EC55989_0909 and EC55989_0907) | -
Ornithine transport via ABC system (periplasm) | Ornithine [periplasm] + H2O [cytosol] + ATP [cytosol] => Ornithine [cytosol] + Phosphate [cytosol] + ADP [cytosol] + H+ [cytosol] | several | 3.6.3.21 | EC55989_2554 and EC55989_2551 and EC55989_2550 and EC55989_2552 | -
Putrescine transport in via proton symport | H+ [periplasm] + Putrescine [periplasm] => H+ [cytosol] + Putrescine [cytosol] | several | - | EC55989_1458 or EC55989_0676 | -
Pyridoxamine import | Pyridoxamine [periplasm] => Pyridoxamine [cytosol] | several | - | - | -
Pyridoxine import | Pyridoxine [periplasm] => Pyridoxine [cytosol] | several | - | - | -
Pyridoxal import | Pyridoxal [periplasm] => Pyridoxal [cytosol] | several | - | - | -
Quinate transport (periplasm) | Quinate [periplasm] <=> Quinate [cytosol] | several | - | - | -
D-ribose transport via ABC system (periplasm) | ATP [cytosol] + H2O [cytosol] + D-Ribose [periplasm] => Phosphate [cytosol] + ADP [cytosol] + D-Ribose [cytosol] + H+ [cytosol] | several | 3.6.3.17 | (EC55989_4789 and EC55989_4786 and EC55989_4787 and EC55989_4788) or (EC55989_4224 and EC55989_4226 and EC55989_4225 and EC55989_4223) | -
L-rhamnose transport via proton symport (periplasm) | L-Rhamnose [periplasm] + H+ [periplasm] => H+ [cytosol] + L-Rhamnose [cytosol] | several | - | EC55989_4386 | -
D-sorbitol transport via PEP:Pyr PTS (periplasm) | Phosphoenolpyruvate [cytosol] + D-Sorbitol [periplasm] => Pyruvate [cytosol] + D-Sorbitol 6-phosphate [cytosol] | several | - | EC55989_2705 and EC55989_2706 and EC55989_2964 and EC55989_2966 and EC55989_2965 | -
L-serine reversible transport via proton symport (periplasm) | L-Serine [periplasm] + H+ [periplasm] <=> H+ [cytosol] + L-Serine [cytosol] | several | - | EC55989_3075 or EC55989_3533 | -
L-serine via sodium symport (periplasm) | L-Serine [periplasm] + Sodium [periplasm] => Sodium [cytosol] + L-Serine [cytosol] | several | - | EC55989_3503 | -
Shikimate transport in via proton symport (periplasm) | H+ [periplasm] + Shikimate [periplasm] => H+ [cytosol] + Shikimate [cytosol] | several | - | EC55989_2218 | -
Sucrose transport via PEP:Pyr  (periplasm) | Phosphoenolpyruvate [cytosol] + Sucrose [periplasm] => Pyruvate [cytosol] + Sucrose 6-phosphate [cytosol] | several | - | EC55989_2707 and EC55989_2718 and EC55989_2705 and EC55989_2706 | -
Sulfoacetate transport via ABC system (periplasm) | ATP [cytosol] + sulfoacetate [periplasm] + H2O [cytosol] => Phosphate [cytosol] + ADP [cytosol] + H+ [cytosol] + sulfoacetate [cytosol] | several | - | EC55989_0985 and EC55989_0982 and EC55989_0983 | -
D-tartrate transport via proton symport (3 H) (periplasm) | 3 H+ [periplasm] + D-tartrate [periplasm] => D-tartrate [cytosol] + 3 H+ [cytosol] | several | - | EC55989_4614 | -
Taurine transport via ABC system (periplasm) | ATP [cytosol] + Taurine [periplasm] + H2O [cytosol] => H+ [cytosol] + ADP [cytosol] + Taurine [cytosol] + Phosphate [cytosol] | several | 3.6.3.36 | EC55989_0372 and EC55989_0373 and EC55989_0374 | -
Thiol:disulfide reductase (DsbC) | protein disulfide isomerase II (oxidized) [periplasm] + fused thiol:disulfide interchange protein (reduced) [cytosol] => fused thiol:disulfide interchange protein (oxidized) [cytosol] + protein disulfide isomerase II (reduced) [periplasm] | several | - | EC55989_3179 and EC55989_4691 | -
Thiol:disulfide reductase (DsbG) | fused thiol:disulfide interchange protein (reduced) [cytosol] + periplasmic disulfide isomerase/thiol-disulphide oxidase (oxidized) [periplasm] => periplasmic disulfide isomerase/thiol-disulphide oxidase (reduced) [periplasm] + fused thiol:disulfide interchange protein (oxidized) [cytosol] | several | - | EC55989_4691 and EC55989_0597 | -
Thymidine transport in via proton symport (periplasm) | H+ [periplasm] + Thymidine [periplasm] => Thymidine [cytosol] + H+ [cytosol] | several | - | EC55989_2688 or EC55989_3257 | -
THMDt2rpp | Thymidine [periplasm] + H+ [periplasm] <=> Thymidine [cytosol] + H+ [cytosol] | several | - | EC55989_2695 | -
Thiamine transport via ABC system (periplasm) | ATP [cytosol] + H2O [cytosol] + Thiamin [periplasm] => ADP [cytosol] + Thiamin [cytosol] + Phosphate [cytosol] + H+ [cytosol] | several | - | EC55989_0066 and EC55989_0065 and EC55989_0064 | -
Thymine transport out via proton antiport (periplasm) | H+ [periplasm] + Thymine [cytosol] => Thymine [periplasm] + H+ [cytosol] | several | - | - | -
Trehalose transport via PEP:Pyr PTS (periplasm) | Trehalose [periplasm] + Phosphoenolpyruvate [cytosol] => alpha,alpha'-Trehalose 6-phosphate [cytosol] + Pyruvate [cytosol] | several | 2.7.1.69 | EC55989_2707 and EC55989_2705 and EC55989_2706 and EC55989_4798 | -
L-tryptophan reversible transport via proton symport (periplasm) | L-Tryptophan [periplasm] + H+ [periplasm] <=> H+ [cytosol] + L-Tryptophan [cytosol] | several | - | EC55989_3581 or EC55989_4179 or EC55989_1604 or EC55989_0105 | -
L-tyrosine reversible transport via proton symport (periplasm) | H+ [periplasm] + L-Tyrosine [periplasm] <=> H+ [cytosol] + L-Tyrosine [cytosol] | several | - | EC55989_1604 or EC55989_2084 or EC55989_0105 or EC55989_0567 | -
Uracil transport in via proton symport (periplasm) | H+ [periplasm] + Uracil [periplasm] => Uracil [cytosol] + H+ [cytosol] | several | - | EC55989_2782 | -
URAt2rpp | Uracil [periplasm] + H+ [periplasm] <=> Uracil [cytosol] + H+ [cytosol] | several | - | EC55989_1117 | -
Urea transport via facilitate diffusion (periplasm) | Urea [periplasm] <=> Urea [cytosol] | several | - | EC55989_4405 | -
Uridine transport in via proton symport (periplasm) | H+ [periplasm] + Uridine [periplasm] => Uridine [cytosol] + H+ [cytosol] | several | - | EC55989_2688 or EC55989_3257 | -
URIt2rpp | H+ [periplasm] + Uridine [periplasm] <=> H+ [cytosol] + Uridine [cytosol] | several | - | EC55989_2695 | -
L-valine transport via ABC system (periplasm) | ATP [cytosol] + H2O [cytosol] + L-Valine [periplasm] => H+ [cytosol] + Phosphate [cytosol] + L-Valine [cytosol] + ADP [cytosol] | several | - | EC55989_3862 and EC55989_3863 and EC55989_3865 and EC55989_3868 and EC55989_3864 | -
L-valine reversible transport via proton symport (periplasm) | H+ [periplasm] + L-Valine [periplasm] <=> H+ [cytosol] + L-Valine [cytosol] | several | - | EC55989_0410 or (EC55989_2950 and EC55989_2949) | -
Xanthine transport in via proton symport (periplasm) | H+ [periplasm] + Xanthine [periplasm] => H+ [cytosol] + Xanthine [cytosol] | several | - | EC55989_4121 or EC55989_3169 | -
Xanthine reversible transport (periplasm) | Xanthine [periplasm] <=> Xanthine [cytosol] | several | - | - | -
Xanthosine transport via proton symport (periplasm) | H+ [periplasm] + Xanthosine [periplasm] <=> H+ [cytosol] + Xanthosine [cytosol] | several | - | EC55989_2695 | -
L-xylulose transport in via proton symport (periplasm) | L-Xylulose [periplasm] + H+ [periplasm] => H+ [cytosol] + L-Xylulose [cytosol] | several | - | EC55989_4034 and EC55989_4035 and EC55989_4036 | -
D-xylose transport via ABC system (periplasm) | ATP [cytosol] + H2O [cytosol] + D-Xylose [periplasm] => Phosphate [cytosol] + D-Xylose [cytosol] + H+ [cytosol] + ADP [cytosol] | several | - | EC55989_4021 and EC55989_4022 and EC55989_4023 | -
D-xylose transport in via proton symport (periplasm) | H+ [periplasm] + D-Xylose [periplasm] => H+ [cytosol] + D-Xylose [cytosol] | several | - | EC55989_4522 | -
Hexanoate transport via proton symport, reversible (periplasm) | H+ [periplasm] + Hexanoate (n-C6:0) [periplasm] <=> H+ [cytosol] + Hexanoate (n-C6:0) [cytosol] | several | - | - | -
4-hydroxy-L-threonine transport | H+ [periplasm] + 4-Hydroxy-L-threonine [periplasm] <=> 4-Hydroxy-L-threonine [cytosol] + H+ [cytosol] | several | - | EC55989_3533 | -
1-deoxy-d-xyluose transport | H+ [periplasm] + 1-deoxy-D-xylulose [periplasm] => 1-deoxy-D-xylulose [cytosol] + H+ [cytosol] | several | - | - | -
N-Acetyl-D-galactosamine transport via PEP:Pyr PTS  (periplasm) | Phosphoenolpyruvate [cytosol] + N-Acetyl-D-galactosamine [periplasm] => Pyruvate [cytosol] + N Acetyl D galactosamine 6 phosphate [cytosol] | several | - | EC55989_3551 and EC55989_3552 and EC55989_3553 and EC55989_3554 and EC55989_3555 | -
L-arabinose transport via ABC system (periplasm) | L-Arabinose [periplasm] + H2O [cytosol] + ATP [cytosol] => Phosphate [cytosol] + ADP [cytosol] + H+ [cytosol] + L-Arabinose [cytosol] | several | 3.6.3.17 | EC55989_2077 and EC55989_2076 and EC55989_2075 | -
L-arabinose transport via proton symport (periplasm) | H+ [periplasm] + L-Arabinose [periplasm] <=> L-Arabinose [cytosol] + H+ [cytosol] | several | - | EC55989_3118 | -
L-arabinose transport via proton antiport (periplasm) | H+ [periplasm] + L-Arabinose [cytosol] => H+ [cytosol] + L-Arabinose [periplasm] | several | - | EC55989_1663 | -
Lysine/Cadaverine antiporter (periplasm) | H+ [periplasm] + 1,5-Diaminopentane [cytosol] + L-Lysine [periplasm] => H+ [cytosol] + L-Lysine [cytosol] + 1,5-Diaminopentane [periplasm] | several | - | EC55989_4625 | -
L-lysine transport out via proton antiport (cytoplasm to periplasm) | H+ [periplasm] + L-Lysine [cytosol] => H+ [cytosol] + L-Lysine [periplasm] | several | - | EC55989_3211 | -
L-lysine transport via ABC system (periplasm) | H2O [cytosol] + ATP [cytosol] + L-Lysine [periplasm] => ADP [cytosol] + L-Lysine [cytosol] + H+ [cytosol] + Phosphate [cytosol] | several | 3.6.3.21 | EC55989_2554 and EC55989_2551 and EC55989_2550 and EC55989_2552 | -
L-lysine transport in via proton symport (periplasm) | L-Lysine [periplasm] + H+ [periplasm] => H+ [cytosol] + L-Lysine [cytosol] | several | - | EC55989_2409 | -
Citrate transport out via proton antiport (periplasm) | H+ [periplasm] + Citrate [cytosol] => H+ [cytosol] + Citrate [periplasm] | several | - | - | -
Citrate transport via succinate antiport (periplasm) | Succinate [cytosol] + Citrate [periplasm] => Succinate [periplasm] + Citrate [cytosol] | several | - | EC55989_0604 | -
Succinate transport via proton symport (2 H) (periplasm) | Succinate [periplasm] + 2 H+ [periplasm] => Succinate [cytosol] + 2 H+ [cytosol] | several | - | EC55989_3975 | -
Succinate:aspartate antiporter (periplasm) | L-Aspartate [periplasm] + Succinate [cytosol] => L-Aspartate [cytosol] + Succinate [periplasm] | several | - | EC55989_4693 or EC55989_4614 or EC55989_0613 | - Closed in the default model.
Succintate transport via proton symport (3 H) (periplasm) | 3 H+ [periplasm] + Succinate [periplasm] => Succinate [cytosol] + 3 H+ [cytosol] | several | - | EC55989_4614 or EC55989_4693 | -
Succinate transport out via proton antiport (periplasm) | H+ [periplasm] + Succinate [cytosol] => H+ [cytosol] + Succinate [periplasm] | several | - | - | -
Tartrate/succinate antiporter (periplasm) | Succinate [cytosol] + L-tartrate [periplasm] <=> L-tartrate [cytosol] + Succinate [periplasm] | several | - | EC55989_3478 | -
Succinate:fumarate antiporter (periplasm) | Succinate [cytosol] + Fumarate [periplasm] => Fumarate [cytosol] + Succinate [periplasm] | several | - | EC55989_4614 or EC55989_0613 or EC55989_4693 | - Closed in the default model.
Succinate:malate antiporter (periplasm) | Succinate [cytosol] + L-Malate [periplasm] => Succinate [periplasm] + L-Malate [cytosol] | several | - | EC55989_4693 or EC55989_4614 or EC55989_0613 | - Closed in the default model.
L-malate transport out via proton antiport (periplasm) | L-Malate [cytosol] + H+ [periplasm] => H+ [cytosol] + L-Malate [periplasm] | several | - | - | -
Malate transport via proton symport (2 H) (periplasm) | 2 H+ [periplasm] + L-Malate [periplasm] => 2 H+ [cytosol] + L-Malate [cytosol] | several | - | EC55989_3975 | -
Malate transport via proton symport (3 H) (periplasm) | 3 H+ [periplasm] + L-Malate [periplasm] => 3 H+ [cytosol] + L-Malate [cytosol] | several | - | EC55989_4614 or EC55989_4693 | -
Succinate:D-tartrate antiporter (periplasm) | Succinate [cytosol] + D-tartrate [periplasm] => Succinate [periplasm] + D-tartrate [cytosol] | several | - | EC55989_4614 | - Closed in the default model.
D-carnitine transport via ABC system (periplasm) | ATP [cytosol] + H2O [cytosol] + D-Carnitine [periplasm] => Phosphate [cytosol] + H+ [cytosol] + D-Carnitine [cytosol] + ADP [cytosol] | several | - | EC55989_2945 and EC55989_2946 and EC55989_2947 | -
D-carnitine outward transport (H+ antiport) | D-Carnitine [periplasm] + H+ [periplasm] <=> H+ [cytosol] + D-Carnitine [cytosol] | several | - | EC55989_4601 | -
L-carnitine/D-carnitine antiporter (periplasm) | L-Carnitine [periplasm] + D-Carnitine [cytosol] => D-Carnitine [periplasm] + L-Carnitine [cytosol] | several | - | EC55989_0040 | -
L-cysteine export via ABC system (cytoplasm to periplasm) | ATP [cytosol] + L-Cysteine [cytosol] + H2O [cytosol] => Phosphate [cytosol] + ADP [cytosol] + L-Cysteine [periplasm] + H+ [cytosol] | several | 3.6.3.21 | EC55989_0931 and EC55989_0932 | -
L-cysteine uptake via ABC system (periplasm) | ATP [cytosol] + L-Cysteine [periplasm] + H2O [cytosol] => L-Cysteine [cytosol] + Phosphate [cytosol] + ADP [cytosol] + H+ [cytosol] | several | 3.6.3.21 | - | -
L-cysteine export via facilitated transport | L-Cysteine [cytosol] => L-Cysteine [periplasm] | several | - | EC55989_2867 or EC55989_1674 | -
Formate transport via proton symport (uptake only, periplasm) | H+ [periplasm] + Formate [periplasm] => Formate [cytosol] + H+ [cytosol] | several | - | EC55989_0949 or EC55989_2777 | -
Formate transport via diffusion (cytoplasm to periplasm) | Formate [cytosol] => Formate [periplasm] | several | - | EC55989_0949 or EC55989_2777 | -
Glutathione export via ABC system (cytoplasm to periplasm) | H2O [cytosol] + Reduced glutathione [cytosol] + ATP [cytosol] => Reduced glutathione [periplasm] + Phosphate [cytosol] + H+ [cytosol] + ADP [cytosol] | several | - | EC55989_0931 and EC55989_0932 | -
Reduced glutathione via ABC system (periplasm) | ATP [cytosol] + Reduced glutathione [periplasm] + H2O [cytosol] => Reduced glutathione [cytosol] + ADP [cytosol] + H+ [cytosol] + Phosphate [cytosol] | several | - | EC55989_0874 and EC55989_0875 and EC55989_0876 and EC55989_0877 | -
Lactose transport via proton aniport (periplasm) | Lactose [cytosol] + H+ [periplasm] => H+ [cytosol] + Lactose [periplasm] | several | - | EC55989_2423 or EC55989_0068 or EC55989_1663 | -
Lactose transport via proton symport (periplasm) | H+ [periplasm] + Lactose [periplasm] <=> Lactose [cytosol] + H+ [cytosol] | several | - | EC55989_0350 | -
Melibiose transport in via symport (periplasm) | Melibiose [periplasm] + H+ [periplasm] => Melibiose [cytosol] + H+ [cytosol] | several | - | EC55989_4611 | -
Melibiose transport in via antiport (periplasm) | H+ [periplasm] + Melibiose [cytosol] => Melibiose [periplasm] + H+ [cytosol] | several | - | EC55989_1663 | -
Spermidine transport via ABC system (periplasm) | ATP [cytosol] + H2O [cytosol] + Spermidine [periplasm] => Spermidine [cytosol] + ADP [cytosol] + H+ [cytosol] + Phosphate [cytosol] | several | 3.6.3.31 | (EC55989_1238 and EC55989_1237 and EC55989_1236 and EC55989_1235) or (EC55989_1572 and EC55989_1573 and EC55989_1574 and EC55989_1575) | -
Spermidine transport out via proton antiport (periplasm) | Spermidine [cytosol] + H+ [periplasm] => H+ [cytosol] + Spermidine [periplasm] | several | - | EC55989_1764 and EC55989_1765 | -
L-threonine transport via ABC system (periplasm) | ATP [cytosol] + L-Threonine [periplasm] + H2O [cytosol] => ADP [cytosol] + L-Threonine [cytosol] + H+ [cytosol] + Phosphate [cytosol] | several | - | EC55989_3862 and EC55989_3863 and EC55989_3865 and EC55989_3868 and EC55989_3864 | -
L-threonine efflux transport via proton antiport (periplasm) | H+ [periplasm] + L-Threonine [cytosol] => L-Threonine [periplasm] + H+ [cytosol] | several | - | EC55989_0857 or EC55989_4300 | -
L-threonine reversible transport via proton symport (periplasm) | H+ [periplasm] + L-Threonine [periplasm] <=> L-Threonine [cytosol] + H+ [cytosol] | several | - | EC55989_3533 | -
L-threonine  via sodium symport (periplasm) | Sodium [periplasm] + L-Threonine [periplasm] => L-Threonine [cytosol] + Sodium [cytosol] | several | - | EC55989_3503 | -
D-arabinose transport via proton antiport (periplasm) | H+ [periplasm] + D-Arabinose [cytosol] => D-Arabinose [periplasm] + H+ [cytosol] | several | - | EC55989_1663 | -
D-arabinose transport via proton symport (periplasm) | D-Arabinose [periplasm] + H+ [periplasm] <=> D-Arabinose [cytosol] + H+ [cytosol] | several | - | EC55989_3118 | -
D-arabinose transport via ABC system (periplasm) | ATP [cytosol] + H2O [cytosol] + D-Arabinose [periplasm] => Phosphate [cytosol] + D-Arabinose [cytosol] + H+ [cytosol] + ADP [cytosol] | several | - | EC55989_2077 and EC55989_2076 and EC55989_2075 | -

Subsystem: Transport, Inner Membrane